# Phospholipid Biosynthesis CL(10:0/18:1(9Z)/10:0/18:1(9Z)) (SMP0559534)

Organism: Prevotella disiens FB035-09AN
Category: Metabolite Pathway / Metabolic
Propagated by homology from SMP0001771

## Description
Phospholipids are membrane components in E. coli. The major phospholipids of E. coli are phosphatidylethanolamine, phosphatidylglycerol, and cardiolipin. All phospholipids contain sn-glycerol-3-phosphate esterified with fatty acids at the sn-1 and sn-2 positions. The reaction starts from a glycerone phosphate (dihydroxyacetone phosphate) produced in glycolysis. The glycerone phosphate is transformed into an sn-glycerol 3-phosphate (glycerol 3 phosphate) by NADPH-driven glycerol-3-phosphate dehydrogenase. sn-Glycerol 3-phosphate is transformed to a 1-acyl-sn-glycerol 3-phosphate (lysophosphatidic acid). This can be achieved by an sn-glycerol-3-phosphate acyltransferase that interacts either with a long-chain acyl-CoA or with an acyl-[acp]. The 1-acyl-sn-glycerol 3-phosphate is transformed into a 1,2-diacyl-sn-glycerol 3-phosphate (phosphatidic acid) through a 1-acylglycerol-3-phosphate O-acyltransferase. This compound is then converted into a CPD-diacylglycerol through a CTP phosphatidate cytididyltransferase. CPD-diacylglycerol can be transformed either into an L-1-phosphatidylserine or an L-1-phosphatidylglycerol-phosphate through a phosphatidylserine synthase or a phosphatidylglycerophosphate synthase, respectively. The L-1-phosphatidylserine transforms into L-1-phosphatidylethanolamine through a phosphatidylserine decarboxylase. On the other hand, L-1-phosphatidylglycerol-phosphate gets transformed into an L-1-phosphatidyl-glycerol through a phosphatidylglycerophosphatase. These 2 products combine to produce a cardiolipin and an ethanolamine. The L-1 phosphatidyl-glycerol can also interact with cardiolipin synthase resulting in a glycerol and a cardiolipin.